agita_genomic (mishakula-group/Dechloromonas_agitata_GSM): linoleate metabolites biosynthesis
Organism: an organism or community that the file does not name
9 reactions and 1 gene.

- H2O-c0 + Lecithin-c0 ⇌ H+-c0 + Carboxylic acid-c0 + 2-Lysolecithin in the cytosol. Phosphatidylcholine 2-acylhydrolase (EC 3.1.1.4), encoded by NZ_KI912532_1_2505450_2504419. KEGG R01313, R01315; MetaNetX MNXR106918.
- H2O-c0 + Plasmenylethanolamine ⇌ H+-c0 + Carboxylic acid-c0 + 1-Alkenylglycerophosphoethanolamine in the cytosol. Plasmenylethanolamine 2-acylhydrolase (EC 3.1.1.4), encoded by NZ_KI912532_1_2505450_2504419. KEGG R07379; MetaNetX MNXR111036.
- H2O-c0 + 1-Radyl-2-acyl-sn-glycero-3-phosphocholine ⇌ H+-c0 + Carboxylic acid-c0 + 1-Alkyl-sn-glycero-3-phosphocholine-c0 in the cytosol. Plasmanylcholine 2-acylhydrolase (EC 3.1.1.4), encoded by NZ_KI912532_1_2505450_2504419. MetaNetX MNXR111044.
- H2O-c0 + Plasmenylcholine ⇌ H+-c0 + Carboxylic acid-c0 + 1-Alkenylglycerophosphocholine in the cytosol. Plasmenylcholine 2-acylhydrolase (EC 3.1.1.4), encoded by NZ_KI912532_1_2505450_2504419. KEGG R03107; MetaNetX MNXR107951.
- H2O-c0 + Plasmenylcholine ⇌ H+-c0 + Alkanate + 1-Alkenylglycerophosphocholine in the cytosol. Plasmenylcholine 2-acylhydrolase (EC 3.1.1.4), encoded by NZ_KI912532_1_2505450_2504419. KEGG R03107; MetaNetX MNXR107951.
- H2O-c0 + 1,2-ditetradecanoyl-sn-glycerol 3-phosphate-c0 → 2 H+-c0 + Myristic acid + 1-tetradecanoyl-sn-glycerol 3-phosphate-c0 in the cytosol. Phospholipase A2 (phosphatidate, n-C14:0) (periplasm) (EC 3.1.1.4), encoded by NZ_KI912532_1_2505450_2504419.
- H2O-c0 + 1,2-dioctadecanoyl-sn-glycerol 3-phosphate-c0 → 2 H+-c0 + ocdca-c0 + 1-octadecanoyl-sn-glycerol 3-phosphate-c0 in the cytosol. Phospholipase A2 (phosphatidate, n-C18:0) (periplasm) (EC 3.1.1.4), encoded by NZ_KI912532_1_2505450_2504419.
- H2O-c0 + Phosphatidylglycerol didodecanoyl → H+-c0 + ddca + 1-Acyl-sn-glycero-3-phosphoglycerol dodecanoyl in the cytosol. Phospholipase A2 (phosphatidylglycerol, n-C12:0) (periplasm) (EC 3.1.1.4), encoded by NZ_KI912532_1_2505450_2504419.
- H2O-c0 + Phosphatidylglycerol ditetradecanoyl → H+-c0 + Myristic acid + 1-Acyl-sn-glycero-3-phosphoglycerol tetradecanoyl in the cytosol. Phospholipase A2 (phosphatidylglycerol, n-C14:0) (periplasm) (EC 3.1.1.4), encoded by NZ_KI912532_1_2505450_2504419.